AGORA2 Acinetobacter lwoffii ERR2221242: Transport, periplasmatic (part 1 of 2)
Organism: Acinetobacter lwoffii ERR2221242
251 reactions.

1. meso-2,6-Diaminoheptanedioate diffusion extracellular to periplasm (26DAP_Mtex)
   meso-2,6-Diaminoheptanedioate [extracellular space] ⇌ meso-2,6-Diaminoheptanedioate [periplasm]

2. meso-2,6-Diaminoheptanedioate transport via proton symport, reversible, periplasmatic (26DAPt2rpp)
   meso-2,6-Diaminoheptanedioate [periplasm] + H+ [periplasm] ⇌ meso-2,6-Diaminoheptanedioate [cytosol] + H+ [cytosol]

3. 4-Aminobutanoate diffusion extracellular to periplasm (4ABUTtex)
   4-Aminobutanoate [extracellular space] ⇌ 4-Aminobutanoate [periplasm]

4. Transport of 4-Aminobutyrate  via Proton Symport, Reversible, periplasmatic (ABUTt2rpp)
   4-Aminobutanoate [periplasm] + H+ [periplasm] ⇌ 4-Aminobutanoate [cytosol] + H+ [cytosol]

5. 4-hydroxyphenylacetate diffusion extracellular to periplasm (4HPHACtex)
   4-hydroxyphenylacetate [extracellular space] ⇌ 4-hydroxyphenylacetate [periplasm]

6. hydroxyphenylacetate transport in via proton symporter, periplasmatic (HPACt2rpp)
   4-hydroxyphenylacetate [periplasm] + H+ [periplasm] ⇌ 4-hydroxyphenylacetate [cytosol] + H+ [cytosol]

7. acetoacetate diffusion extracellular to periplasm (ACACtex)
   Acetoacetate [extracellular space] ⇌ Acetoacetate [periplasm]

8. Acetoacetate Transport via Proton Symport, periplasmatic (ACACt2pp)
   Acetoacetate [periplasm] + H+ [periplasm] ⇌ Acetoacetate [cytosol] + H+ [cytosol]

9. acetaldehyde diffusion extracellular to periplasm (ACALDtex)
   Acetaldehyde [extracellular space] ⇌ Acetaldehyde [periplasm]

10. Acetaldehyde Reversible Transport, periplasmatic (ACALDtpp)
   Acetaldehyde [periplasm] ⇌ Acetaldehyde [cytosol]

11. N-acetyl-D-glucosamine diffusion extracellular to periplasm (ACGAMtex)
   N-acetyl-D-glucosamine [extracellular space] ⇌ N-acetyl-D-glucosamine [periplasm]

12. N-Acetyl-D-glucosamine transport via PEP:Pyr PTS, periplasmatic (ACGAptspp)
   N-acetyl-D-glucosamine [periplasm] + Phosphoenolpyruvate [cytosol] → N-acetyl-D-glucosamine 6-phosphate(2-) [cytosol] + Pyruvate [cytosol]

13. acetate diffusion extracellular to periplasm (ACtex)
   Acetate [extracellular space] ⇌ Acetate [periplasm]

14. acetate transporter, periplasmatic (ACtrpp)
   Acetate [periplasm] ⇌ Acetate [cytosol]

15. Adenine diffusion extracellular to periplasm (ADEtex)
   Adenine [extracellular space] ⇌ Adenine [periplasm]

16. Adenosine diffusion extracellular to periplasm (ADNtex)
   Adenosine [extracellular space] ⇌ Adenosine [periplasm]

17. Adenosine Transport Cnt3, periplasmatic (ADNCNT3tcpp)
   Adenosine [periplasm] + H+ [periplasm] ⇌ Adenosine [cytosol] + H+ [cytosol]

18. L-alanyl-L-aspartate diffusion extracellular to periplasm (ALAASPtex)
   L-alanyl-L-aspartate [extracellular space] ⇌ L-alanyl-L-aspartate [periplasm]

19. L-alanyl-L-aspartate transport via ABC system, periplasmatic (ALAASPabcpp)
   L-alanyl-L-aspartate [periplasm] + ATP [cytosol] + H2O [cytosol] → ADP [cytosol] + L-alanyl-L-aspartate [cytosol] + H+ [cytosol] + phosphate [cytosol]

20. L-alanyl-L-glutamine diffusion extracellular to periplasm (ALAGLNtex)
   L-alanyl-L-glutamine [extracellular space] ⇌ L-alanyl-L-glutamine [periplasm]

21. L-alanyl-L-glutamine transport via ABC system, periplasmatic (ALAGLNabcpp)
   L-alanyl-L-glutamine [periplasm] + ATP [cytosol] + H2O [cytosol] → ADP [cytosol] + L-alanyl-L-glutamine [cytosol] + H+ [cytosol] + phosphate [cytosol]

22. L-alanyl-L-glutamate diffusion extracellular to periplasm (ALAGLUtex)
   L-alanyl-L-glutamate [extracellular space] ⇌ L-alanyl-L-glutamate [periplasm]

23. L-alanyl-L-glutamate transport via ABC system, periplasmatic (ALAGLUabcpp)
   L-alanyl-L-glutamate [periplasm] + ATP [cytosol] + H2O [cytosol] → ADP [cytosol] + L-alanyl-L-glutamate [cytosol] + H+ [cytosol] + phosphate [cytosol]

24. L-alanylglycine diffusion extracellular to periplasm (ALAGLYtex)
   L-alanylglycine [extracellular space] ⇌ L-alanylglycine [periplasm]

25. L-alanylglycine transport via ABC system, periplasmatic (ALAGLYabcpp)
   L-alanylglycine [periplasm] + ATP [cytosol] + H2O [cytosol] → ADP [cytosol] + L-alanylglycine [cytosol] + H+ [cytosol] + phosphate [cytosol]

26. L-alanyl-L-histidine diffusion extracellular to periplasm (ALAHIStex)
   L-alanyl-L-histidine [extracellular space] ⇌ L-alanyl-L-histidine [periplasm]

27. L-alanyl-L-histidine transport via ABC system, periplasmatic (ALAHISabcpp)
   L-alanyl-L-histidine [periplasm] + ATP [cytosol] + H2O [cytosol] → ADP [cytosol] + L-alanyl-L-histidine [cytosol] + H+ [cytosol] + phosphate [cytosol]

28. L-alanyl-L-leucine diffusion extracellular to periplasm (ALALEUtex)
   L-alanyl-L-leucine [extracellular space] ⇌ L-alanyl-L-leucine [periplasm]

29. L-alanyl-L-leucine transport via ABC system, periplasmatic (ALALEUabcpp)
   L-alanyl-L-leucine [periplasm] + ATP [cytosol] + H2O [cytosol] → ADP [cytosol] + L-alanyl-L-leucine [cytosol] + H+ [cytosol] + phosphate [cytosol]

30. L-alanyl-L-threonine diffusion extracellular to periplasm (ALATHRtex)
   L-alanyl-L-threonine [extracellular space] ⇌ L-alanyl-L-threonine [periplasm]

31. L-alanyl-L-threonine transport via ABC system, periplasmatic (ALATHRabcpp)
   L-alanyl-L-threonine [periplasm] + ATP [cytosol] + H2O [cytosol] → ADP [cytosol] + L-alanyl-L-threonine [cytosol] + H+ [cytosol] + phosphate [cytosol]

32. D-alanine diffusion extracellular to periplasm (ALA_Dtex)
   D-alanine [extracellular space] ⇌ D-alanine [periplasm]

33. D-Alanine Transport via Proton Symport, periplasmatic (DALAt2rpp)
   D-alanine [periplasm] + H+ [periplasm] ⇌ D-alanine [cytosol] + H+ [cytosol]

34. L-alanine diffusion extracellular to periplasm (ALA_Ltex)
   L-alanine [extracellular space] ⇌ L-alanine [periplasm]

35. L-Alanine Reversible Transport via Proton Symport, periplasmatic (ALAt2rpp)
   L-alanine [periplasm] + H+ [periplasm] ⇌ L-alanine [cytosol] + H+ [cytosol]

36. Alanine-Sodium symporter, periplasmatic (ALAt4rpp)
   L-alanine [periplasm] + Sodium [periplasm] ⇌ L-alanine [cytosol] + Sodium [cytosol]

37. Arbutin diffusion extracellular to periplasm (ARBTtex)
   Arbutin [extracellular space] ⇌ Arbutin [periplasm]

38. arbutin transport via PEP:Pyr PTS, periplasmatic (ARBTptspp)
   Arbutin [periplasm] + Phosphoenolpyruvate [cytosol] → Arbutin 6-phosphate [cytosol] + Pyruvate [cytosol]

39. L-arginine diffusion extracellular to periplasm (ARG_Ltex)
   L-arginine [extracellular space] ⇌ L-arginine [periplasm]

40. L-arganine reversible transport via proton symport, periplasmatic (ARGt2rpp)
   L-arginine [periplasm] + H+ [periplasm] ⇌ L-arginine [cytosol] + H+ [cytosol]

41. arsenite diffusion extracellular to periplasm (ASO3tex)
   arsenite [extracellular space] ⇌ arsenite [periplasm]

42. arsenite transport via diffusion, periplasmatic (ASO3tpp)
   arsenite [periplasm] ⇌ arsenite [cytosol]

43. arsenate diffusion extracellular to periplasm (ASO4tex)
   arsenate [extracellular space] ⇌ arsenate [periplasm]

44. Arsenate transport via permease, periplasmatic (ASO4tpp)
   arsenate [periplasm] ⇌ arsenate [cytosol]

45. L-aspartate diffusion extracellular to periplasm (ASP_Ltex)
   L-aspartate [extracellular space] ⇌ L-aspartate [periplasm]

46. Aspartate transport via proton symport (2 H) irreversible, periplasmatic (ASPt2_2ipp)
   L-aspartate [periplasm] + 2 H+ [periplasm] → L-aspartate [cytosol] + 2 H+ [cytosol]

47. L-aspartate reversible transport via proton symport, periplasmatic (ASPt2rpp)
   L-aspartate [periplasm] + H+ [periplasm] ⇌ L-aspartate [cytosol] + H+ [cytosol]

48. butanesulfonate diffusion extracellular to periplasm (BUTSO3tex)
   butanesulfonate [extracellular space] ⇌ butanesulfonate [periplasm]

49. butanesulfonate transport via ABC system, periplasmatic (BUTSO3abcpp)
   ATP [cytosol] + butanesulfonate [periplasm] + H2O [cytosol] → ADP [cytosol] + butanesulfonate [cytosol] + H+ [cytosol] + phosphate [cytosol]

50. butyrate diffusion extracellular to periplasm (BUTtex)
   Butyrate [extracellular space] ⇌ Butyrate [periplasm]

51. Butyrate Transport via Proton Symport, Reversible, periplasmatic (BUTt2rpp)
   Butyrate [periplasm] + H+ [periplasm] ⇌ Butyrate [cytosol] + H+ [cytosol]

52. calcium(2+) diffusion extracellular to periplasm (CA2tex), EC 3.6.3.8
   calcium(2+) [extracellular space] ⇌ calcium(2+) [periplasm]

53. Calcium transport via proton antiport, irreversible, periplasmatic (CAt4ipp)
   calcium(2+) [periplasm] + H+ [cytosol] → calcium(2+) [cytosol] + H+ [periplasm]

54. cadmium transport out via ABC system, periplasmatic (CD2abc1pp)
   ATP [cytosol] + Cadmium [cytosol] + H2O [cytosol] → ADP [cytosol] + Cadmium [periplasm] + H+ [cytosol] + phosphate [cytosol]

55. cadmium transport out via antiport, reversible, periplasmatic (CD2t6rpp)
   Cadmium [cytosol] + H+ [periplasm] + potassium [periplasm] ⇌ Cadmium [periplasm] + H+ [cytosol] + potassium [cytosol]

56. Cadmium diffusion extracellular to periplasm (CD2tex)
   Cadmium [extracellular space] ⇌ Cadmium [periplasm]

57. potassium transport via uniport reversible (facilitated diffusion), periplasmatic (Kt1rpp)
   potassium [periplasm] ⇌ potassium [cytosol]

58. potassium proton antiporter irreversible, periplasmatic (Kt3pp)
   H+ [periplasm] + potassium [cytosol] → H+ [cytosol] + potassium [periplasm]

59. potassium diffusion extracellular to periplasm (Ktex)
   potassium [extracellular space] ⇌ potassium [periplasm]

60. ZN2t4, periplasmatic (ZN2t4pp)
   H+ [periplasm] + potassium [periplasm] + Zinc [cytosol] ⇌ H+ [cytosol] + potassium [cytosol] + Zinc [periplasm]

61. Zinc diffusion extracellular to periplasm (ZN2tex)
   Zinc [extracellular space] ⇌ Zinc [periplasm]

62. zinc transport via ABC system, periplasmatic (ZNabcpp), EC 3.6.3.5
   ATP [cytosol] + H2O [cytosol] + Zinc [periplasm] → ADP [cytosol] + H+ [cytosol] + phosphate [cytosol] + Zinc [cytosol]

63. L-cysteinylglycine diffusion extracellular to periplasm (CGLYtex)
   L-cysteinylglycine [extracellular space] ⇌ L-cysteinylglycine [periplasm]

64. L-cysteinylglycine transport via ABC system, periplasmatic (CGLYabcpp)
   ATP [cytosol] + L-cysteinylglycine [periplasm] + H2O [cytosol] → ADP [cytosol] + L-cysteinylglycine [cytosol] + H+ [cytosol] + phosphate [cytosol]

65. Choline diffusion extracellular to periplasm (CHOLtex)
   Choline [extracellular space] ⇌ Choline [periplasm]

66. choline transport via proton symport, reversible, periplasmatic (CHLt2rpp)
   Choline [periplasm] + H+ [periplasm] ⇌ Choline [cytosol] + H+ [cytosol]

67. Citrate diffusion extracellular to periplasm (CITtex)
   Citrate [extracellular space] ⇌ Citrate [periplasm]

68. citrate transport in via proton symport, periplasmatic (CITt2pp)
   Citrate [periplasm] + H+ [periplasm] → Citrate [cytosol] + H+ [cytosol]

69. Chloride diffusion extracellular to periplasm (CLtex)
   Chloride [extracellular space] ⇌ Chloride [periplasm]

70. Major Facilitator(MFS) TCDB:2.A.1.14.6, periplasmatic (r2137pp)
   Chloride [periplasm] ⇌ Chloride [cytosol]

71. carbon dioxide diffusion extracellular to periplasm (CO2tex)
   CO2 [extracellular space] ⇌ CO2 [periplasm]

72. CO2 Transporter via Diffusion, periplasmatic (CO2tpp)
   CO2 [periplasm] ⇌ CO2 [cytosol]

73. Co2+ diffusion extracellular to periplasm (COBALT2tex)
   Co2+ [extracellular space] ⇌ Co2+ [periplasm]

74. cobalt transport in/out via permease (no H+), periplasmatic (COBALTt5pp)
   Co2+ [cytosol] ⇌ Co2+ [periplasm]

75. Cu2+ diffusion extracellular to periplasm (CU2tex)
   Cu2+ [extracellular space] ⇌ Cu2+ [periplasm]

76. Copper transport via ABC system, periplasmatic (Cuabcpp)
   ATP [cytosol] + Cu2+ [periplasm] + H2O [cytosol] → ADP [cytosol] + Cu2+ [cytosol] + H+ [cytosol] + phosphate [cytosol]

77. Copper export via ATPase, periplasmatic (Cut1pp)
   ATP [cytosol] + Cu2+ [cytosol] + H2O [cytosol] → ADP [cytosol] + Cu2+ [periplasm] + H+ [cytosol] + phosphate [cytosol]

78. L-cysteine diffusion extracellular to periplasm (CYS_Ltex)
   L-cysteine [extracellular space] ⇌ L-cysteine [periplasm]

79. 2,3-dihydroxicinnamic acid diffusion extracellular to periplasm (DHCINNMtex)
   2,3-dihydroxicinnamic acid [extracellular space] ⇌ 2,3-dihydroxicinnamic acid [periplasm]

80. 2,3-dihydroxicinnamic acid transport in via proton symport reversible, periplasmatic (DHCINNMt2rpp)
   2,3-dihydroxicinnamic acid [periplasm] + H+ [periplasm] ⇌ 2,3-dihydroxicinnamic acid [cytosol] + H+ [cytosol]

81. 3-(2,3-Dihydroxyphenyl)propanoate diffusion extracellular to periplasm (DHPPPNtex)
   3-(2,3-Dihydroxyphenyl)propanoate [extracellular space] ⇌ 3-(2,3-Dihydroxyphenyl)propanoate [periplasm]

82. 3-(2,3-Dihydroxyphenyl)propanoate transport in via proton symport reversible, periplasmatic (DHPPPNt2rpp)
   3-(2,3-Dihydroxyphenyl)propanoate [periplasm] + H+ [periplasm] ⇌ 3-(2,3-Dihydroxyphenyl)propanoate [cytosol] + H+ [cytosol]

83. ethanesulfonate diffusion extracellular to periplasm (ETHSO3tex)
   ethanesulfonate [extracellular space] ⇌ ethanesulfonate [periplasm]

84. ethanesulfonate transport via ABC system, periplasmatic (ETHSO3abcpp)
   ATP [cytosol] + ethanesulfonate [periplasm] + H2O [cytosol] → ADP [cytosol] + ethanesulfonate [cytosol] + H+ [cytosol] + phosphate [cytosol]

85. ethanol diffusion extracellular to periplasm (ETOHtex)
   Ethanol [extracellular space] ⇌ Ethanol [periplasm]

86. ethanol reversible transport via proton symport, periplasmatic (ETOHt2rpp)
   Ethanol [periplasm] + H+ [periplasm] ⇌ Ethanol [cytosol] + H+ [cytosol]

87. Fe2+ diffusion extracellular to periplasm (FE2tex)
   Fe2+ [extracellular space] ⇌ Fe2+ [periplasm]

88. iron (II) transport via ABC system, periplasmatic (FE2abcpp)
   ATP [cytosol] + Fe2+ [periplasm] + H2O [cytosol] → ADP [cytosol] + Fe2+ [cytosol] + H+ [cytosol] + phosphate [cytosol]

89. Fe3+ diffusion extracellular to periplasm (FE3tex)
   Fe3+ [extracellular space] ⇌ Fe3+ [periplasm]

90. iron (III) transport via ABC system, periplasmatic (FE3abcpp), EC 3.6.3.30
   ATP [cytosol] + Fe3+ [periplasm] + H2O [cytosol] → ADP [cytosol] + Fe3+ [cytosol] + H+ [cytosol] + phosphate [cytosol]

91. D-Fructose diffusion extracellular to periplasm (FRUtex)
   D-Fructose [extracellular space] ⇌ D-Fructose [periplasm]

92. D-fructose transport via PEP:Pyr PTS, periplasmatic (FRUptspp)
   D-Fructose [periplasm] + Phosphoenolpyruvate [cytosol] → D-Fructose 1-phosphate [cytosol] + Pyruvate [cytosol]

93. Fumarate diffusion extracellular to periplasm (FUMtex)
   Fumarate [extracellular space] ⇌ Fumarate [periplasm]

94. Fumarate transport via proton symport (2 H), periplasmatic (FUMt2_2pp)
   Fumarate [periplasm] + 2 H+ [periplasm] → Fumarate [cytosol] + 2 H+ [cytosol]

95. galactitol diffusion extracellular to periplasm (GALTtex)
   galactitol [extracellular space] ⇌ galactitol [periplasm]

96. Galactitol transport via PEP:Pyr PTS, periplasmatic (GALTptspp)
   galactitol [periplasm] + Phosphoenolpyruvate [cytosol] → Galactitol 1-phosphate [cytosol] + Pyruvate [cytosol]

97. D-Glucosamine diffusion extracellular to periplasm (GAMtex)
   D-Glucosamine [extracellular space] ⇌ D-Glucosamine [periplasm]

98. D-glucosamine transport via PEP:Pyr PTS, periplasmatic (GAMptspp)
   D-Glucosamine [periplasm] + Phosphoenolpyruvate [cytosol] → D-Glucosamine 6-phosphate [cytosol] + Pyruvate [cytosol]

99. glycolaldehyde diffusion extracellular to periplasm (GCALDtex)
   glycolaldehyde [extracellular space] ⇌ glycolaldehyde [periplasm]

100. Glycoaldehydye reversible transport, periplasmatic (GCALDtpp)
   glycolaldehyde [periplasm] ⇌ glycolaldehyde [cytosol]

101. D-gluconate diffusion extracellular to periplasm (GLCNtex)
   D-gluconate [extracellular space] ⇌ D-gluconate [periplasm]

102. D-glucose diffusion extracellular to periplasm (GLC_Dtex)
   D-glucose [extracellular space] ⇌ D-glucose [periplasm]

103. D-glucose transport via PEP:Pyr PTS, periplasmatic (GLCptspp)
   D-glucose [periplasm] + Phosphoenolpyruvate [cytosol] → D-Glucose 6-phosphate [cytosol] + Pyruvate [cytosol]

104. L-glutamate diffusion extracellular to periplasm (GLU_Ltex)
   L-glutamate [extracellular space] ⇌ L-glutamate [periplasm]

105. L-glutamate transport via proton symport, reversible, periplasmatic (GLUt2rpp)
   L-glutamate [periplasm] + H+ [periplasm] ⇌ L-glutamate [cytosol] + H+ [cytosol]

106. Na+/glutamate symport (reversible), periplasmatic (GLUt4rpp)
   L-glutamate [periplasm] + Sodium [periplasm] ⇌ L-glutamate [cytosol] + Sodium [cytosol]

107. Glycyl-L-asparagine diffusion extracellular to periplasm (GLYASNtex)
   Glycyl-L-asparagine [extracellular space] ⇌ Glycyl-L-asparagine [periplasm]

108. Glycyl-L-asparagine transport via ABC system, periplasmatic (GLYASNabcpp)
   ATP [cytosol] + Glycyl-L-asparagine [periplasm] + H2O [cytosol] → ADP [cytosol] + Glycyl-L-asparagine [cytosol] + H+ [cytosol] + phosphate [cytosol]

109. Glycyl-L-aspartate diffusion extracellular to periplasm (GLYASPtex)
   Glycyl-L-aspartate [extracellular space] ⇌ Glycyl-L-aspartate [periplasm]

110. Glycyl-L-aspartate transport via ABC system, periplasmatic (GLYASPabcpp)
   ATP [cytosol] + Glycyl-L-aspartate [periplasm] + H2O [cytosol] → ADP [cytosol] + Glycyl-L-aspartate [cytosol] + H+ [cytosol] + phosphate [cytosol]

111. Gly-Cys diffusion extracellular to periplasm (GLYCYStex)
   Gly-Cys [extracellular space] ⇌ Gly-Cys [periplasm]

112. Gly-Cys ABC transporter, periplasmatic (GLYCYSabcpp)
   ATP [cytosol] + Gly-Cys [periplasm] + H2O [cytosol] → ADP [cytosol] + Gly-Cys [cytosol] + H+ [cytosol] + phosphate [cytosol]

113. Glycyl-L-glutamine diffusion extracellular to periplasm (GLYGLNtex)
   Glycyl-L-glutamine [extracellular space] ⇌ Glycyl-L-glutamine [periplasm]

114. Glycyl-L-glutamine transport via ABC system, periplasmatic (GLYGLNabcpp)
   ATP [cytosol] + Glycyl-L-glutamine [periplasm] + H2O [cytosol] → ADP [cytosol] + Glycyl-L-glutamine [cytosol] + H+ [cytosol] + phosphate [cytosol]

115. Glycyl-L-glutamate diffusion extracellular to periplasm (GLYGLUtex)
   Glycyl-L-glutamate [extracellular space] ⇌ Glycyl-L-glutamate [periplasm]

116. Glycyl-L-glutamate transport via ABC system, periplasmatic (GLYGLUabcpp)
   ATP [cytosol] + Glycyl-L-glutamate [periplasm] + H2O [cytosol] → ADP [cytosol] + Glycyl-L-glutamate [cytosol] + H+ [cytosol] + phosphate [cytosol]

117. Glycylleucine diffusion extracellular to periplasm (GLYLEUtex)
   Glycylleucine [extracellular space] ⇌ Glycylleucine [periplasm]

118. Transport of Glycylleucine by the Apical Pept1 Amino Acid Transporters, periplasmatic (GLYLEUPEPT1tcpp)
   Glycylleucine [periplasm] + H+ [periplasm] → Glycylleucine [cytosol] + H+ [cytosol]

119. Glycyl-L-methionine diffusion extracellular to periplasm (GLYMETtex)
   Glycyl-L-methionine [extracellular space] ⇌ Glycyl-L-methionine [periplasm]

120. Glycyl-L-methionine transport via ABC system, periplasmatic (GLYMETabcpp)
   ATP [cytosol] + Glycyl-L-methionine [periplasm] + H2O [cytosol] → ADP [cytosol] + Glycyl-L-methionine [cytosol] + H+ [cytosol] + phosphate [cytosol]

121. Glycylphenylalanine diffusion extracellular to periplasm (GLYPHEtex)
   Glycylphenylalanine [extracellular space] ⇌ Glycylphenylalanine [periplasm]

122. Glycyl-L-phenylalanine transport via ABC system, periplasmatic (GLYPHEabcpp)
   ATP [cytosol] + Glycylphenylalanine [periplasm] + H2O [cytosol] → ADP [cytosol] + Glycylphenylalanine [cytosol] + H+ [cytosol] + phosphate [cytosol]

123. Glycylproline diffusion extracellular to periplasm (GLYPROtex)
   Glycylproline [extracellular space] ⇌ Glycylproline [periplasm]

124. Glycyl-L-proline transport via ABC system, periplasmatic (GLYPROabcpp)
   ATP [cytosol] + Glycylproline [periplasm] + H2O [cytosol] → ADP [cytosol] + Glycylproline [cytosol] + H+ [cytosol] + phosphate [cytosol]